Treponema_bryantii_NK4A124_[TrebryNK4A124_FD]-draft (thh32/MiMiC2): formaldehyde assimilation I (serine pathway)
Organism: Treponema bryantii NK4A124
7 reactions and 4 genes.

1. 2-phospho-D-glycerate hydro-lyase (phosphoenolpyruvate-forming), EC 4.2.1.11
   2-Phospho-D-glycerate <-> H2O + Phosphoenolpyruvate  (cytosol)
   Genes: scaffold00012_70350_69061

2. D-Glycerate:NAD+ 2-oxidoreductase, EC 1.1.1.29
   NAD + Glycerate <-> H+ + NADH + Hydroxypyruvate  (cytosol)

3. 2,3-bisphospho-D-glycerate 2-phosphohydrolase, EC 5.4.2.11, 3.1.3.13
   H2O + DPG -> 2 H+ + Phosphate + 3-Phosphoglycerate  (cytosol)
   Genes: scaffold00012_67780_67037

4. 2-Phospho-D-glycerate 2,3-phosphomutase, EC 5.4.2.12
   2-Phospho-D-glycerate <-> 3-Phosphoglycerate  (cytosol)
   Genes: scaffold00012_67780_67037 or scaffold00017_17117_18718

5. 3-Phospho-D-erythronate hydro-lyase, EC 4.2.1.11
   3-Phospho-D-erythronate <-> H2O + Phosphoenol-4-deoxy-3-tetrulosonate  (cytosol)
   Genes: scaffold00012_70350_69061

6. 5,10-Methylenetetrahydrofolate:glycine hydroxymethyltransferase, EC 2.1.2.1
   H2O + Glycine + 5-10-Methylenetetrahydrofolate <-> L-Serine + Tetrahydrofolate  (cytosol)
   Genes: scaffold00001_295480_296847

7. 5,10-methylenetetrahydromethanopterin:glycine hydroxymethyltransferase, EC 2.1.2.1
   L-Serine + H4MPT -> H2O + Glycine + 5,10-Methylenetetrahydromethanopterin  (cytosol)
   Genes: scaffold00001_295480_296847